SRR9222316.asm1 (Gibbons-Lab/2021_microbiome_course_data): Amino acid metabolism: Valine, Leucine and Isoleucine biosynthesis
Organism: an organism or community that the file does not name
3 reactions and 5 genes.
The model file names no subsystems; reactions are grouped by the subsystem or pathway that their identifiers have in BiGG, VMH, KEGG or MetaCyc, so a group may be only a fragment of its pathway.

1. Acetolactate synthase (step 2) (ACLSb)
   2-(alpha-Hydroxyethyl)thiamine diphosphate + Pyruvate → (S)-2-Acetolactate + Thiamine diphosphate  (cytosol)
   Genes: k141_27_2 or k141_27_3 or (k141_38_18 and k141_38_19)

2. Ketol-acid reductoisomerase (KARI_1)
   (S)-2-Aceto-2-hydroxybutanoate → (R)-3-Hydroxy-3-methyl-2-oxopentanoate  (cytosol)
   Genes: k141_27_1

3. Ketol-acid reductoisomerase, (R)-2,3-Dihydroxy-3-methylpentanoate forming (KARI_23dhmp_1)
   (R)-3-Hydroxy-3-methyl-2-oxopentanoate + H+ + NADPH → (R)-2,3-Dihydroxy-3-methylpentanoate + NADP+  (cytosol)
   Genes: k141_27_1

Genes: k141_27_2, k141_27_3, k141_38_18, k141_38_19, k141_27_1